One subsystem of Path2Models BMID000000142459, a genome-scale metabolic model of Octadecabacter arcticus 238: 3 reactions and 4 genes.
The model assigns no subsystems; reactions are grouped by the KEGG pathway of their KEGG reaction, so a group may be only a fragment of its pathway. Arrows are two-way because the pipeline did not curate directions.

- H(+) + 3-dehydro-L-gulonate 6-phosphate + ADP <=> ATP + 3-dehydro-L-gulonate in the intracellular. ATP:3-dehydro-L-gulonate 6-phosphotransferase (EC 2.7.1.53), encoded by OA238_c42230.
- H2O + UDP-D-glucose(2-) + 2 NAD(+) <=> 3 H(+) + 2 NADH(2-) + UDP-alpha-D-glucuronate(3-) in the intracellular. UDP-glucose:NAD+ 6-oxidoreductase (EC 1.1.1.22), encoded by OA238_c41330.
- H(+) + NADH(2-) + L-galactono-1,4-lactone <=> L-galactopyranose + NAD(+) in the intracellular. L-galactose:NAD+ 1-oxidoreductase (EC 1.1.1.122, 1.1.1.316), encoded by OA238_c17920 or OA238_c24200.

Genes: OA238_c42230, OA238_c41330, OA238_c17920, OA238_c24200

Subsystem: Ascorbate and aldarate metabolism